Pathway: DNA replication - Oceanimonas sp. AH20CE76
KEGG pathway ocj03030
Organism: Oceanimonas sp. AH20CE76 (Prokaryotes > Bacteria > other Gammaproteobacteria > Oceanimonas)
Projected from a reference pathway through KEGG orthologs, so not all of it need apply to this organism.
Only part of this genome's gene assignments is listed here.
Class: Genetic Information Processing > Replication and repair

A complex network of interacting proteins and enzymes is required for DNA replication. Generally, DNA replication follows a multistep enzymatic pathway. At the DNA replication fork, a DNA helicase (DnaB or MCM complex) precedes the DNA synthetic machinery and unwinds the duplex parental DNA in cooperation with the SSB or RPA. On the leading strand, replication occurs continuously in a 5 to 3 direction, whereas on the lagging strand, DNA replication occurs discontinuously by synthesis and joining of short Okazaki fragments. In prokaryotes, the leading strand replication apparatus consists of a DNA polymerase (pol III core), a sliding clamp (beta), and a clamp loader (gamma delta complex). The DNA primase (DnaG) is needed to form RNA primers. Normally, during replication of the lagging-strand DNA template, an RNA primer is removed either by an RNase H or by the 5 to 3 exonuclease activity of DNA pol I, and the DNA ligase joins the Okazaki fragments. In eukaryotes, three DNA polymerases (alpha, delta, and epsilon) have been identified. DNA primase forms a permanent complex with DNA polymerase alpha. PCNA and RFC function as a clamp and a clamp loader. FEN 1 and RNase H1 remove the RNA from the Okazaki fragments and DNA ligase I joins the DNA.

## Genes
  ligA (N2M06_04895): DNA ligase (NAD+) [K01972; EC 6.5.1.2]
  dnaG (N2M06_02830): DNA primase [K02316; EC 2.7.7.101]
  polA (N2M06_00570): DNA polymerase I [K02335; EC 2.7.7.7]
  dnaE (N2M06_10855): DNA polymerase III subunit alpha [K02337; EC 2.7.7.7]
  dnaN (N2M06_15780): DNA polymerase III subunit beta [K02338; EC 2.7.7.7]
  holB (N2M06_08260): DNA polymerase III subunit delta' [K02341; EC 2.7.7.7]
  N2M06_05225: 3'-5' exonuclease [K02342; EC 2.7.7.7]
  dnaQ (N2M06_10795): DNA polymerase III subunit epsilon [K02342; EC 2.7.7.7]
  dnaX (N2M06_06475): DNA polymerase III subunit gamma/tau [K02343; EC 2.7.7.7]
  N2M06_14410: single-stranded DNA-binding protein [K03111]
  rnhA (N2M06_10790): ribonuclease HI [K03469; EC 3.1.26.4]
  rnhB (N2M06_10860): ribonuclease HII [K03470; EC 3.1.26.4]
